Folate biosynthesis in Varibaculum cambriense
Subsystem of 184870.0 (lanl/friendlyNets), a genome-scale metabolic model of Varibaculum cambriense. It holds 9 reactions and 5 genes.
The model file names no subsystems; reactions are grouped by the subsystem or pathway that their identifiers have in BiGG, VMH, KEGG or MetaCyc, so a group may be only a fragment of its pathway.

- 6-hydroxymethyl dihydropterin + ATP => AMP + H+ + 2-Amino-4-hydroxy-6-hydroxymethyl-7-8-dihydropteridinediphosphate in the cytosol. ATP:2-amino-4-hydroxy-6-hydroxymethyl-7,8-dihydropteridine 6'-pyrophosphotransferase (EC 2.7.6.3), encoded by WP_101929422.1.
- ABEE + 2-Amino-4-hydroxy-6-hydroxymethyl-7-8-dihydropteridinediphosphate => PPi + H+ + Dihydropteroate in the cytosol. 2-amino-4-hydroxy-6-hydroxymethyl-7,8-dihydropteridine-diphosphate:4-aminobenzoate 2-amino-4-hydroxydihydropteridine-6-methenyltransferase (EC 2.5.1.15), encoded by WP_101929422.1 or WP_101929423.1.
- ABEE + 6-hydroxymethyl dihydropterin <=> H2O + Dihydropteroate in the cytosol. 2-amino-4-hydroxy-6-hydroxymethyl-7,8-dihydropteridine:4-aminobenzoate 2-amino-4-hydroxydihydropteridine-6-methenyltransferase (EC 2.5.1.15), encoded by WP_101929422.1 or WP_101929423.1.
- ATP + L-Glutamate + Dihydropteroate => ADP + Phosphate + H+ + Dihydrofolate in the cytosol. 7,8-dihydropteroate:L-glutamate ligase (ADP-forming) (EC 6.3.2.12, 6.3.2.17), encoded by WP_101929989.1 and WP_101929989.1.
- H2O + GTP => Formamidopyrimidine nucleoside triphosphate in the cytosol. GTP 8,9-hydrolase (EC 3.5.4.16), encoded by WP_101929424.1.
- Formamidopyrimidine nucleoside triphosphate + H2O <=> 2,5-Diaminopyrimidine nucleoside triphosphate + Formate + H+ in the cytosol. formamidopyrimidine nucleoside triphosphate amidohydrolase (EC 3.5.4.16), encoded by WP_101929424.1.
- 2,5-Diaminopyrimidine nucleoside triphosphate <=> 2,5-Diamino-6-(5'-triphosphoryl-3',4'-trihydroxy-2'-oxopentyl)- amino-4-oxopyrimidine in the cytosol. 2,5-Diaminopyrimidine nucleoside triphosphate mutase (EC 3.5.4.16), encoded by WP_101929424.1.
- 2,5-Diamino-6-(5'-triphosphoryl-3',4'-trihydroxy-2'-oxopentyl)- amino-4-oxopyrimidine => 7,8-Dihydroneopterin 3'-triphosphate + H2O in the cytosol. 2-Amino-4-hydroxy-6-(erythro-1,2,3-trihydroxypropyl) dihydropteridine triphosphate hydrolase (EC 3.5.4.16), encoded by WP_219565873.1 or WP_101929424.1.
- ATP + L-Glutamate + Tetrahydrofolate => THF-L-glutamate + ADP + Phosphate + H+ in the cytosol. Tetrahydrofolate:L-glutamate gamma-ligase (ADP-forming) (EC 6.3.2.17), encoded by WP_101929989.1.

Genes: WP_101929422.1, WP_101929423.1, WP_219565873.1, WP_101929424.1, WP_101929989.1